Cardiolipin Biosynthesis CL(18:4(6Z,9Z,12Z,15Z)/16:0/16:0/22:5(7Z,10Z,13Z,16Z,19Z)) (SMP0297166)

Organism: Mus musculus
Category: Metabolite Pathway / Metabolic

Reactions among these elements
1. Dihydroxyacetone phosphate + NADH => Glycerol 3-phosphate + NAD; catalysed by Glycerol-3-phosphate dehydrogenase [NAD(+)], cytoplasmic (Gpd1)
2. Stearidonoyl-CoA + Glycerol 3-phosphate => Coenzyme A + LysoPA(18:4(6Z,9Z,12Z,15Z)/0:0); catalysed by Glycerol-3-phosphate acyltransferase (Gpam)

Proteins
Glycerol-3-phosphate dehydrogenase [NAD(+)], cytoplasmic (Gpd1, P13707); Glycerol-3-phosphate dehydrogenase [NAD(+)], cytoplasmic (Gpd1, Q5DTS5); 1-Acyl-sn-glycerol-3-phosphate acyltransferase epsilon (Agpat5, Q9D1E8); 1-acyl-sn-glycerol-3-phosphate acyltransferase epsilon (Agpat5, Q8CGN6); Phosphatidate cytidylyltransferase 2 (Cds2, Q99L43); Phosphatidate cytidylyltransferase 2 (Cds2, Q6NSU1); CDP-diacylglycerol--glycerol-3-phosphate 3-phosphatidyltransferase, mitochondrial (Pgs1, Q8BHF7); CDP-diacylglycerol--glycerol-3-phosphate 3-phosphatidyltransferase, mitochondrial (Pgs1, Q8R4R7); Phosphatidylglycerophosphatase and protein-tyrosine phosphatase 1 (Ptpmt1, Q66GT5); Phosphatidylglycerophosphatase and protein-tyrosine phosphatase 1 (Ptpmt1, Q9D622); Glycerol-3-phosphate acyltransferase; Cardiolipin synthase

Genes in the diagram
Gpam, Crls1

Metabolites
CDP-DG(16:0/22:5(7Z,10Z,13Z,16Z,19Z)); Coenzyme A; Cytidine monophosphate; Cytidine triphosphate; Dihydroxyacetone phosphate; Glycerol 3-phosphate; Hydrogen Ion; LysoPA(18:4(6Z,9Z,12Z,15Z)/0:0); NAD; NADH; PA(18:4(6Z,9Z,12Z,15Z)/16:0); PG(16:0/16:0); Phosphate; Pyrophosphate; Stearidonoyl-CoA; Water

Summary
Cardiolipin (CL) is an important component of the inner mitochondrial membrane where it constitutes about 20% of the total lipid composition. It is essential for the optimal function of numerous enzymes that are involved in mitochondrial energy metabolism (Wikipedia). Cardiolipin biosynthesis occurs mainly in the mitochondria, but there also exists an alternative synthesis route for CDP-diacylglycerol that takes place in the endoplasmic reticulum. This second route may supplement this pathway. All membrane-localized enzymes are coloured dark green in the image. First, dihydroxyacetone phosphate (or glycerone phosphate) from glycolysis is used by the cytosolic enzyme glycerol-3-phosphate dehydrogenase [NAD(+)] to synthesize sn-glycerol 3-phosphate. Second, the mitochondrial outer membrane enzyme glycerol-3-phosphate acyltransferase esterifies an acyl-group to the sn-1 position of sn-glycerol 3-phosphate to form 1-acyl-sn-glycerol 3-phosphate (lysophosphatidic acid or LPA). Third, the enzyme 1-acyl-sn-glycerol-3-phosphate acyltransferase converts LPA into phosphatidic acid (PA or 1,2-diacyl-sn-glycerol 3-phosphate) by esterifying an acyl-group to the sn-2 position of the glycerol backbone. PA is then transferred to the inner mitochondrial membrane to continue cardiolipin synthesis. Fourth, magnesium-dependent phosphatidate cytidylyltransferase catalyzes the conversion of PA into CDP-diacylglycerol. Fifth, CDP-diacylglycerol--glycerol-3-phosphate 3-phosphatidyltransferase synthesizes phosphatidylglycerophosphate (PGP). Sixth, phosphatidylglycerophosphatase and protein-tyrosine phosphatase dephosphorylates PGP to form phosphatidylglycerol (PG). Last, cardiolipin synthase catalyzes the synthesis of cardiolipin by transferring a phosphatidyl group from a second CDP-diacylglycerol to PG. It requires a divalent metal cation cofactor.

References
PMID 3027100, PMID 3755721, PMID 3015943, PMID 1721057, PMID 16682971, PMID 16141072